# Sulfur metabolism - Vibrio sp. STUT-A16
KEGG pathway vis00920
Organism: Vibrio sp. STUT-A16 (Prokaryotes > Bacteria > other Gammaproteobacteria > Vibrio)
Genes are placed on KEGG's reference pathway by orthology. The organism may not use every step.
Only part of this genome's gene assignments is listed here.
Class: Metabolism > Energy metabolism

Sulfur is an essential element for life and the metabolism of organic sulfur compounds plays an important role in the global sulfur cycle. Sulfur occurs in various oxidation states ranging from +6 in sulfate to -2 in sulfide (H2S). Sulfate reduction can occur in both an energy consuming assimilatory pathway and an energy producing dissimilatory pathway. The assimilatory pathway, which is found in a wide range of organisms, produces reduced sulfur compounds for the biosynthesis of S-containing amino acids and does not lead to direct excretion of sulfide. In the dissimilatory pathway, which is restricted to obligatory anaerobic bacterial and archaeal lineages, sulfate (or sulfur) is the terminal electron acceptor of the respiratory chain producing large quantities of inorganic sulfide. Both pathways start from the activation of sulfate by reaction with ATP to form adenylyl sulfate (APS). In the assimilatory pathway APS is converted to 3'-phosphoadenylyl sulfate (PAPS) and then reduced to sulfite, and sulfite is further reduced to sulfide by the assimilatory sulfite reductase. In the dissimilatory pathway APS is directly reduced to sulfite, and sulfite is further reduced to sulfide by the dissimilatory sulfite reductase. The capacity for oxidation of sulfur is quite widespread among bacteria and archaea, comprising phototrophs and chemolithoautotrophs. The SOX (sulfur-oxidation) system is a well-known sulfur oxidation pathway and is found in both photosynthetic and non-photosynthetic sulfur-oxidizing bacteria. Green sulfur bacteria and purple sulfur bacteria carry out anoxygenic photosynthesis with reduced sulfur compounds such as sulfide and elemental sulfur, as well as thiosulfate (in some species with the SOX system), as the electron donor for photoautotrophic growth. In some chemolithoautotrophic sulfur oxidizers (such as Thiobacillus denitrificans), it has been suggested that dissimilatory sulfur reduction enzymes operate in the reverse direction, forming a sulfur oxidation pathway from sulfite to APS and then to sulfate.

Assimilatory sulfate reduction, sulfate => H2S (module M00176, complete in this genome):
Step 1: Sulfate <=> Adenylyl sulfate. ATP + Sulfate <=> Diphosphate + Adenylyl sulfate (R00529, EC 2.7.7.4). Catalysed by sulfate adenylyltransferase subunit 1: VspSTUT16_28880; sulfate adenylyltransferase subunit 2: cysD_1 (VspSTUT16_27870), cysD_2 (VspSTUT16_28860).
Step 2: Adenylyl sulfate => 3'-Phosphoadenylyl sulfate. ATP + Adenylyl sulfate <=> ADP + 3'-Phosphoadenylyl sulfate (R00509, EC 2.7.1.25). Catalysed by adenylylsulfate kinase: cysC_1 (VspSTUT16_27840), cysC_2 (VspSTUT16_28870).
Step 3: 3'-Phosphoadenylyl sulfate => Sulfite. Thioredoxin + 3'-Phosphoadenylyl sulfate <=> Thioredoxin disulfide + Sulfite + Adenosine 3',5'-bisphosphate (R02021, EC 1.8.4.8). Catalysed by phosphoadenosine phosphosulfate reductase: cysH (VspSTUT16_03100).
Step 4: Sulfite <=> Hydrogen sulfide. Hydrogen sulfide + 3 NADP+ + 3 H2O <=> Sulfite + 3 NADPH + 3 H+ (R00858, EC 1.8.1.2). Catalysed by sulfite reductase (NADPH) flavoprotein alpha-component: cysJ (VspSTUT16_03080); sulfite reductase (NADPH) hemoprotein beta-component: cysI (VspSTUT16_03090).

Cysteine biosynthesis, serine => cysteine (module M00021, complete in this genome):
Step 1: L-Serine => O-Acetyl-L-serine. L-Serine + Acetyl-CoA <=> O-Acetyl-L-serine + CoA (R00586, EC 2.3.1.30). Catalysed by serine O-acetyltransferase: cysE (VspSTUT16_02100).
Step 2: O-Acetyl-L-serine + Hydrogen sulfide => L-Cysteine. O-Acetyl-L-serine + Hydrogen sulfide <=> L-Cysteine + Acetate (R00897, EC 2.5.1.47). Catalysed by cysteine synthase: VspSTUT16_23360.

Further reactions:
  O-Succinyl-L-homoserine + Hydrogen sulfide => Succinate + L-Homocysteine. O-Succinyl-L-homoserine + Hydrogen sulfide <=> L-Homocysteine + Succinate (R01288, EC 2.5.1.48). Catalysed by cystathionine gamma-synthase: VspSTUT16_02690.
  Thiosulfate => Sulfite. Thiosulfate + Cyanide ion <=> Sulfite + Thiocyanate (R01931, EC 2.8.1.1). Catalysed by thiosulfate sulfurtransferase: glpE (VspSTUT16_00900); thiosulfate sulfurtransferase: VspSTUT16_42000.
  L-Homoserine => O-Succinyl-L-homoserine. Succinyl-CoA + L-Homoserine <=> CoA + O-Succinyl-L-homoserine (R01777, EC 2.3.1.46). Catalysed by homoserine O-succinyltransferase/O-acetyltransferase: metA (VspSTUT16_17880).

Modules complete in this genome:
  Cysteine biosynthesis, serine => cysteine (M00021)
  Assimilatory sulfate reduction, sulfate => H2S (M00176)
